Urea degradation in an organism or community that the file does not name
Subsystem of test (arendma/Crekapp), a genome-scale metabolic model of an organism or community that the file does not name. It holds 3 reactions and 2 genes.

reaction | equation | compartment | EC | gene rule | PMID
URCB: urea carboxylase | ATP + Bicarbonate + Urea -> ADP + Allophanate + 2 H+ + Phosphate | cytosol | 6.3.4.6 | A0A2K3DGE0 | -
ALPHNo1: allophanate hydrolase (No1) | Allophanate + 3 H+ + H2O + 1.5263e-05 prot_A8JGG5 -> 2 CO2 + 2 Ammonium | cytosol | - | A8JGG5 | -
ALPHmNo1: allophanate hydrolase, mitochondria (No1) | Allophanate [mitochondria] + 3 H+ [mitochondria] + H2O [mitochondria] + 1.5263e-05 prot_A8JGG5 [cytosol] -> 2 CO2 [mitochondria] + 2 Ammonium [mitochondria] | several | - | A8JGG5 | -